One subsystem of iMM904_NADcorrected_1127_FTHFLm_YPEtoh (tlawrence3/Tasmanian-Devil), a genome-scale metabolic model of Saccharomyces cerevisiae S288C: 44 reactions and 42 genes.

- ATP => cAMP + Diphosphate in the cytoplasm. adenylate cyclase (EC 4.6.1.1), encoded by CYR1 [YJL005W].
- cAMP + H2O => AMP + H in the cytoplasm. 3 5 cyclic nucleotide phosphodiesterase (EC 3.1.4.17, 3.1.4.53), encoded by PDE2 [YOR360C] or PDE1 [YGL248W].
- AMP + H2O + H => IMP + Ammonium in the cytoplasm. Adenosine monophosphate deaminase (EC 3.5.4.17, 3.5.4.6), encoded by AMD1 [YML035C].
- L_Aspartate + GTP + IMP => N6 1 2 Dicarboxyethyl AMP + GDP + 2 H + Phosphate in the cytoplasm. adenylosuccinate synthase (EC 6.3.4.4), encoded by ADE12 [YNL220W].
- N6 1 2 Dicarboxyethyl AMP <=> AMP + Fumarate in the cytoplasm. adenylsuccinate lyase (EC 4.3.2.2), encoded by ADE13 [YLR359W].
- S 2 5 Amino 1 5 phospho D ribosyl imidazole 4 carboxamidosuccinate <=> 5 Amino 1 5 Phospho D ribosyl imidazole 4 carboxamide + Fumarate in the cytoplasm. adenylosuccinate lyase (EC 4.3.2.2), encoded by ADE13 [YLR359W].
- 10_Formyltetrahydrofolate + 5 Amino 1 5 Phospho D ribosyl imidazole 4 carboxamide <=> 5 Formamido 1 5 phospho D ribosyl imidazole 4 carboxamide + 5 6 7 8 Tetrahydrofolate in the cytoplasm. phosphoribosylaminoimidazolecarboxamide formyltransferase (EC 2.1.2.3), encoded by ADE16 [YLR028C] or ADE17 [YMR120C].
- H2O + IMP <=> 5 Formamido 1 5 phospho D ribosyl imidazole 4 carboxamide in the cytoplasm. IMP cyclohydrolase (EC 2.1.2.3, 3.5.4.10), encoded by ADE16 [YLR028C] or ADE17 [YMR120C].
- S Dihydroorotate + Fumarate => Orotate + Succinate in the cytoplasm. Fumarate dependent DHORD (EC 1.3.98.1), encoded by URA1 [YKL216W].
- Orotidine 5 phosphate + Diphosphate <=> Orotate + 5 Phospho alpha D ribose 1 diphosphate in the cytoplasm. orotate phosphoribosyltransferase (EC 2.4.2.10), encoded by URA5 [YML106W] or URA10 [YMR271C].
- L_Glutamine + H2O + 5 Phospho alpha D ribose 1 diphosphate => L_Glutamate + Diphosphate + 5 Phospho beta D ribosylamine in the cytoplasm. glutamine phosphoribosyldiphosphate amidotransferase (EC 2.4.2.14), encoded by ADE4 [YMR300C].
- ATP + Glycine + 5 Phospho beta D ribosylamine <=> ADP + N1 5 Phospho D ribosyl glycinamide + H + Phosphate in the cytoplasm. phosphoribosylglycinamide synthase (EC 6.3.4.13), encoded by ADE57 [YGL234W].
- 10_Formyltetrahydrofolate + N1 5 Phospho D ribosyl glycinamide => N2 Formyl N1 5 phospho D ribosyl glycinamide + H + 5 6 7 8 Tetrahydrofolate in the cytoplasm. phosphoribosylglycinamide formyltransferase irreversible, encoded by ADE8 [YDR408C].
- ATP + N2 Formyl N1 5 phospho D ribosyl glycinamide + L_Glutamine + H2O => ADP + 2 Formamido N1 5 phospho D ribosyl acetamidine + L_Glutamate + H + Phosphate in the cytoplasm. phosphoribosylformylglycinamidine synthase (EC 6.3.5.3), encoded by ADE6 [YGR061C].
- ATP + 2 Formamido N1 5 phospho D ribosyl acetamidine => ADP + 5 amino 1 5 phospho D ribosyl imidazole + 2 H + Phosphate in the cytoplasm. phosphoribosylaminoimidazole synthase (EC 6.3.3.1), encoded by ADE57 [YGL234W].
- 5 amino 1 5 phospho D ribosyl imidazole + CO2 <=> 5 amino 1 5 phospho D ribosyl imidazole 4 carboxylate + H in the cytoplasm. phosphoribosylaminoimidazole carboxylase (EC 4.1.1.21), encoded by ADE2 [YOR128C].
- 5 amino 1 5 phospho D ribosyl imidazole 4 carboxylate + L_Aspartate + ATP <=> S 2 5 Amino 1 5 phospho D ribosyl imidazole 4 carboxamidosuccinate + ADP + H + Phosphate in the cytoplasm. phosphoribosylaminoimidazolesuccinocarboxamide synthase, encoded by ADE1 [YAR015W].
- 5 Phospho alpha D ribose 1 diphosphate + Uracil => Diphosphate + UMP in the cytoplasm. uracil phosphoribosyltransferase (EC 2.4.2.9), encoded by FUR1 [YHR128W].
- H2O + IMP + NAD+ => H + Nicotinamide adenine dinucleotide reduced + Xanthosine 5 phosphate in the cytoplasm. IMP dehydrogenase (EC 1.1.1.205), encoded by IMD2 [YHR216W] or IMD3 [YLR432W] or YAR075W or IMD4 [YML056C] or YAR073W.
- ATP + L_Glutamine + H2O + Xanthosine 5 phosphate => AMP + L_Glutamate + GMP + 2 H + Diphosphate in the cytoplasm. GMP synthase (EC 6.3.5.2), encoded by GUA1 [YMR217W].
- ATP + GMP <=> ADP + GDP in the cytoplasm. guanylate kinase GMPATP (EC 2.7.4.8), encoded by GUK1 [YDR454C].
- dATP + GMP <=> dADP + GDP in the cytoplasm. guanylate kinase GMPdATP (EC 2.7.4.8), encoded by GUK1 [YDR454C].
- L_Aspartate + Carbamoyl_phosphate => N Carbamoyl L aspartate + H + Phosphate in the cytoplasm. aspartate carbamoyltransferase (EC 2.1.3.2), encoded by URA2 [YJL130C].
- S Dihydroorotate + H2O <=> N Carbamoyl L aspartate + H in the cytoplasm. dihydroorotase (EC 3.5.2.3), encoded by URA4 [YLR420W] or URA2 [YJL130C].
- ADP + ATP + H => P1 P4 Bis 5 adenosyl tetraphosphate + Phosphate in the cytoplasm. ATP adenylyltransferase (EC 2.7.7.53), encoded by APA2 [YDR530C].
- P1 P4 Bis 5 adenosyl tetraphosphate + H2O <=> 2 ADP + 2 H in the cytoplasm. Ap4A hydrolase reversible, encoded by HNT2 [YDR305C].
- Cytosine + H2O + H => Ammonium + Uracil in the cytoplasm. Cytosine deaminase (EC 3.5.4.1), encoded by FCY1 [YPR062W].
- Deoxyuridine + Phosphate <=> 2 Deoxy D ribose 1 phosphate + Uracil in the cytoplasm. deoxyuridine phosphorylase (EC 2.4.2.1, 2.4.2.2, 2.4.2.3), encoded by PNP1 [YLR209C].
- Phosphate + Thymidine <=> 2 Deoxy D ribose 1 phosphate + Thymine in the cytoplasm. thymidine phosphorylase (EC 2.4.2.2, 2.4.2.4), encoded by PNP1 [YLR209C].
- ATP + Ammonium + UTP => ADP + CTP + 2 H + Phosphate in the cytoplasm. CTP synthase NH3 (EC 6.3.4.2), encoded by URA7 [YBL039C] or URA8 [YJR103W].
- ATP + L_Glutamine + H2O + UTP => ADP + CTP + L_Glutamate + 2 H + Phosphate in the cytoplasm. CTP synthase glutamine (EC 6.3.4.2), encoded by URA7 [YBL039C] or URA8 [YJR103W].
- Cytidine + H2O + H => Ammonium + Uridine in the cytoplasm. cytidine deaminase (EC 3.5.4.5), encoded by CDD1 [YLR245C].
- ATP + Uridine => ADP + H + UMP in the cytoplasm. uridine kinase ATPUridine (EC 2.7.1.213, 2.7.1.48), encoded by URK1 [YNR012W].
- GTP + Uridine => GDP + H + UMP in the cytoplasm. uridine kinase GTPUridine (EC 2.7.1.48), encoded by URK1 [YNR012W].
- dCMP + H2O + H <=> dUMP + Ammonium in the cytoplasm. dCMP deaminase (EC 3.5.4.12), encoded by DCD1 [YHR144C].
- dUMP + 5 10 Methylenetetrahydrofolate => 7 8 Dihydrofolate + dTMP in the cytoplasm. thymidylate synthase (EC 2.1.1.45), encoded by CDC21 [YOR074C].
- ATP + dGMP <=> ADP + dGDP in the cytoplasm. deoxyguanylate kinase dGMPATP (EC 2.7.4.12, 2.7.4.13, 2.7.4.8), encoded by GUK1 [YDR454C].
- S Dihydroorotate [cytoplasm] + Ubiquinone_6 [mitochondrion] => Orotate [cytoplasm] + Ubiquinol_6 [mitochondrion]. dihydoorotic acid ubiquinone 6 irreversible (EC 1.3.3.1), encoded by URA1 [YKL216W].
- S Dihydroorotate + O2 => Hydrogen_peroxide + Orotate in the cytoplasm. dihydoorotic acid dehydrogenase irreversible (EC 1.3.99.11), encoded by URA1 [YKL216W].
- ATP + Deoxyuridine => ADP + dUMP + H in the cytoplasm. deoxyuridine kinase ATPDeoxyuridine (EC 2.7.1.145, 2.7.1.21), no gene assigned.
- dUTP + H2O => dUMP + H + Diphosphate in the cytoplasm. dUTP diphosphatase (EC 3.6.1.-, 3.6.1.23, 3.6.1.9), encoded by DUT1 [YBR252W].
- H + Orotidine 5 phosphate => CO2 + UMP in the cytoplasm. orotidine 5 phosphate decarboxylase (EC 4.1.1.23), encoded by URA3 [YEL021W].
- ATP + Thymidine => ADP + dTMP + H in the cytoplasm. thymidine kinase ATPthymidine (EC 2.7.1.145, 2.7.1.21), no gene assigned.
- H + Nicotinamide adenine dinucleotide phosphate reduced + Oxidized_thioredoxin => NADP+ + Reduced_thioredoxin in the cytoplasm. thioredoxin reductase NADPH (EC 1.6.4.5, 1.8.1.9), encoded by (TRR1 [YDR353W] and TRR1 [YDR353W]) or TRX1 [YLR043C] or (TRR1 [YDR353W] and TRX2 [YGR209C]).

Subsystem: Purine and Pyrimidine Biosynthesis